Pathway: beta-Lactam resistance - Corynebacterium glutamicum B253
KEGG pathway cgx01501
Organism: Corynebacterium glutamicum B253 (Prokaryotes > Bacteria > Actinomycetota > Corynebacterium)
Genes are placed on KEGG's reference pathway by orthology. The organism may not use every step.
Class: Human Diseases > Drug resistance: antimicrobial

The beta-lactam antibiotics are the most widely used group of antibiotics, which exert their effect by interfering with the structural crosslinking of peptidoglycans in bacterial cell walls. Over the past decades, a rapid increase in the number of beta-lactam-resistant clinical isolates is observed. Bacterial resistance to beta-lactam antibiotics can be achieved by any of the following strategies: producing inactivating enzymes called beta-lactamases, altering the beta-lactam targets of penicillin-binding proteins (PBPs), reducing transport of beta-lactams into the periplasmic space via changes in porins, and using the mechanisms for exclusion of beta-lactams by way of efflux pumps. Resistance may result from intrinsic properties of organisms, through gene mutations, and through plasmid- and transposon-specified genes.

## Interactions and regulation (reference wiring, genes placed by orthology)
* beta-Lactam antibiotics inhibits SB89_09895 [ftsI].
* beta-Lactam antibiotics indirectly activates SB89_09075 [oppA] group (SB89_09075 [oppA], SB89_11035 [oppA], SB89_09085 [oppB], SB89_09090 [oppC], SB89_09095 [oppF]).
* SB89_09075 [oppA] group indirectly activates SB89_13435 [nagZ].

## Genes
* SB89_13435: beta-N-acetylglucosaminidase [K01207; EC 3.2.1.52]
* SB89_09075: ABC transporter substrate-binding protein [K15580]
* SB89_11035: ABC transporter substrate-binding protein [K15580]
* SB89_09085: ABC transporter permease [K15581]
* SB89_09090: peptide ABC transporter permease [K15582]
* SB89_09095: ABC transporter ATP-binding protein [K10823]
* SB89_09895: cell division protein FtsI [K03587; EC 3.4.16.4]
